AGORA2 Helicobacter pylori SJM180: Respiration
Organism: Helicobacter pylori SJM180
6 reactions and 6 genes.
Reactions are grouped by the subsystem they have in other AGORA2 strains.

- ADP [cytoplasm] + 4 H+ [periplasm] + phosphate [cytoplasm] => ATP [cytoplasm] + H2O [cytoplasm] + 3 H+ [cytoplasm]. ATP synthase (four protons for one ATP), periplasmatic, no gene assigned.
- 2 Ferrocytochrome C + 2 H+ + 0.5 O2 => 2 Ferricytochrome c + H2O in the cytoplasm. cytochrome-c oxidase (2 protons) (EC 1.9.3.1), encoded by HPSJM_RS00745 or HPSJM_RS00740 or HPSJM_RS00735 or HPSJM_RS00730.
- 4 H+ [cytoplasm] + Menaquinol 8 [cytoplasm] + 0.5 O2 [cytoplasm] => H2O [cytoplasm] + 4 H+ [periplasm] + Menaquinone 8 [cytoplasm]. Cytochrome oxidase, proton pump (Menaquinol), periplasmatic, no gene assigned.
- 2 Fe2+ + H+ + NAD+ <=> 2 Fe3+ + NADH in the cytoplasm. Fe2 NAD oxidoreductase, encoded by HPSJM_RS01255.
- H+ + NADH + Riboflavin => NAD+ + Reduced riboflavin in the cytoplasm. flavin reductase (NAD) (EC 1.5.1.36, 1.5.1.41), encoded by HPSJM_RS02805.
- 4.5 H+ [cytoplasm] + NADH [cytoplasm] + Ubiquinone-8 [cytoplasm] => 3.5 H+ [periplasm] + NAD+ [cytoplasm] + Ubiquinol-8 [cytoplasm]. NADH dehydrogenase (ubiquinone-8 & 3.5 protons), periplasmatic, no gene assigned.

Genes: HPSJM_RS00745, HPSJM_RS00740, HPSJM_RS00735, HPSJM_RS00730, HPSJM_RS01255, HPSJM_RS02805